# Cardiolipin Biosynthesis CL(15:0/i-16:0/i-16:0/i-19:0) (SMP0279655)

Organism: Mus musculus
Category: Metabolite Pathway / Metabolic

## Summary
Cardiolipin (CL) is an important component of the inner mitochondrial membrane where it constitutes about 20% of the total lipid composition. It is essential for the optimal function of numerous enzymes that are involved in mitochondrial energy metabolism (Wikipedia). Cardiolipin biosynthesis occurs mainly in the mitochondria, but there also exists an alternative synthesis route for CDP-diacylglycerol that takes place in the endoplasmic reticulum. This second route may supplement this pathway. All membrane-localized enzymes are coloured dark green in the image. First, dihydroxyacetone phosphate (or glycerone phosphate) from glycolysis is used by the cytosolic enzyme glycerol-3-phosphate dehydrogenase [NAD(+)] to synthesize sn-glycerol 3-phosphate. Second, the mitochondrial outer membrane enzyme glycerol-3-phosphate acyltransferase esterifies an acyl-group to the sn-1 position of sn-glycerol 3-phosphate to form 1-acyl-sn-glycerol 3-phosphate (lysophosphatidic acid or LPA). Third, the enzyme 1-acyl-sn-glycerol-3-phosphate acyltransferase converts LPA into phosphatidic acid (PA or 1,2-diacyl-sn-glycerol 3-phosphate) by esterifying an acyl-group to the sn-2 position of the glycerol backbone. PA is then transferred to the inner mitochondrial membrane to continue cardiolipin synthesis. Fourth, magnesium-dependent phosphatidate cytidylyltransferase catalyzes the conversion of PA into CDP-diacylglycerol. Fifth, CDP-diacylglycerol--glycerol-3-phosphate 3-phosphatidyltransferase synthesizes phosphatidylglycerophosphate (PGP). Sixth, phosphatidylglycerophosphatase and protein-tyrosine phosphatase dephosphorylates PGP to form phosphatidylglycerol (PG). Last, cardiolipin synthase catalyzes the synthesis of cardiolipin by transferring a phosphatidyl group from a second CDP-diacylglycerol to PG. It requires a divalent metal cation cofactor.

## References
PMID 3027100, PMID 3755721, PMID 3015943, PMID 1721057, PMID 16682971, PMID 16141072